AGORA2 Streptococcus pneumoniae GA19101: Vitamin B6 metabolism
Organism: Streptococcus pneumoniae GA19101
3 reactions and 4 genes.

1. 4-Hydroxy-L-threonine synthase (4HTHRS), EC 4.2.3.1
   H2O + O-Phospho-4-hydroxy-L-threonine → 4-Hydroxy-L-threonine + phosphate  (cytosol)
   Genes: CN56_RS12815

2. Pyridoxine biosynthesis glutamine amidotransferase (PLPS), EC 2.4.2.-
   Glyceraldehyde 3-phosphate + L-glutamine + D-ribulose 5-phosphate(2-) → L-glutamate + 3 H2O + H+ + phosphate + Pyridoxal 5-phosphate  (cytosol)
   Genes: CN56_RS09980 or CN56_RS09985

3. Pyridoxal Kinase (PYDXK), EC 2.7.1.35
   ATP + Pyridoxal → ADP + H+ + Pyridoxal 5-phosphate  (cytosol)
   Genes: 760798.3.1524_12.peg